A KEGG organism pathway
Organism: Trichoderma reesei QM6a (Eukaryotes > Fungi > Ascomycetes > Sordariomycetes)
Genes are placed on KEGG's reference pathway by orthology. The organism may not use every step.

Reactions
  Phosphatidylcholine <=> Arachidonate. Phosphatidylcholine + H2O <=> 1-Acyl-sn-glycero-3-phosphocholine + Arachidonate (R01317, EC 3.1.1.4). Catalysed by TAG lipase / steryl ester hydrolase / phospholipase A2 / LPA acyltransferase: TRIREDRAFT_122091; cytosolic phospholipase A2: TRIREDRAFT_78542.
  Leukotriene A4 => Leukotriene B4. Leukotriene A4 + H2O <=> Leukotriene B4 (R03057, EC 3.3.2.6). Catalysed by leukotriene-A4 hydrolase: TRIREDRAFT_108592.
  14,15-EET => 14,15-DHET. 14,15-EET + H2O <=> 14,15-DHET (R07108, EC 3.3.2.10). Catalysed by soluble epoxide hydrolase / lipid-phosphate phosphatase: TRIREDRAFT_53220, TRIREDRAFT_57045.
  11,12-EET => 11,12-DHET. 11,12-EET + H2O <=> 11,12-DHET (R07109, EC 3.3.2.10). Catalysed by soluble epoxide hydrolase / lipid-phosphate phosphatase: TRIREDRAFT_53220, TRIREDRAFT_57045.
  8,9-EET => 8,9-DHET. 8,9-EET + H2O <=> 8,9-DHET (R07110, EC 3.3.2.10). Catalysed by soluble epoxide hydrolase / lipid-phosphate phosphatase: TRIREDRAFT_53220, TRIREDRAFT_57045.
  5,6-EET => 5,6-DHET. 5,6-EET + H2O <=> 5,6-DHET (R07111, EC 3.3.2.10). Catalysed by soluble epoxide hydrolase / lipid-phosphate phosphatase: TRIREDRAFT_53220, TRIREDRAFT_57045.

This pathway is Arachidonic acid metabolism - Trichoderma reesei QM6a.
KEGG pathway tre00590
Class: Metabolism > Lipid metabolism
